Nucleotide interconversion in Gemella sanguinis M325
Subsystem of AGORA2 Gemella sanguinis M325, a genome-scale metabolic model of Gemella sanguinis M325, version 2.01. It holds 47 reactions and 27 genes.
Reactions are grouped by the subsystem they have in other AGORA2 strains.

reaction | equation | compartment | EC | gene rule | PMID
ADAD: deoxycytidine kinase | ATP + Deoxycytidine ⇌ ADP + dCMP + H+ | cytoplasm | 2.7.1.74 | - | -
CYTK2: Cytidylate Kinase (dCMP) | ATP + dCMP ⇌ ADP + dCDP | cytoplasm | 2.7.4.13, 2.7.4.14, 2.7.4.25 | g.2335.peg.1115 | -
ADK8: adenylate kinase (dCTP) | AMP + dCTP ⇌ ADP + dCDP | cytoplasm | - | 562983.3.1149_17.peg | -
ADK1: Adenylate Kinase | AMP + ATP ⇌ 2 ADP | cytoplasm | 2.7.4.3 | 562983.3.1149_17.peg | -
ADK10: adenylate kinase (dTTP) | AMP + dTTP ⇌ ADP + dTDP | cytoplasm | - | 562983.3.1149_17.peg | -
ADK3: Adentylate Kinase (GTP) | AMP + GTP ⇌ ADP + GDP | cytoplasm | 2.7.4.10, 2.7.4.4 | 562983.3.1149_17.peg | -
ADNCYC: Adenylate Cyclase | ATP → 3,5-cyclic AMP(1-) + Diphosphate | cytoplasm | 4.6.1.1 | g.2335.peg.1446 or g.2335.peg.1446 | -
ADNK1: Adenosine Kinase | Adenosine + ATP → ADP + AMP + H+ | cytoplasm | 2.7.1.20, 2.7.1.74 | g.2335.peg.987 | -
ADPRDP: ADPribose Diphosphatase | ADPribose + H2O → AMP + 2 H+ + alpha-D-Ribose 5-phosphate | cytoplasm | 3.6.1.13 | g.2335.peg.242 | -
ADSS: Adenylosuccinate Synthase | L-aspartate + GTP + IMP → N6-(1,2-Dicarboxyethyl)-AMP + GDP + 2 H+ + phosphate | cytoplasm | 6.3.4.4 | 562983.3.766.peg | -
BPNT: 3, 5-Bisphosphate Nucleotidase | H2O + adenosine 3,5-bismonophosphate(4-) → AMP + phosphate | cytoplasm | 3.1.3.7, 3.1.3.97 | - | -
CTPS1: CTP Synthase (NH3) | ATP + Ammonium + UTP → ADP + CTP + 2 H+ + phosphate | cytoplasm | 6.3.4.2 | g.2335.peg.571 | -
ADK5: adenylate kinase (CTP) | AMP + CTP ⇌ ADP + CDP | cytoplasm | - | 562983.3.1149_17.peg | -
CYTK1: Cytidylate Kinase (CMP) | ATP + CMP ⇌ ADP + CDP | cytoplasm | 2.7.4.14, 2.7.4.25 | g.2335.peg.1115 | -
RNDR3: Ribonucleoside-Diphosphate Reductase (CDP) | CDP + Reduced thioredoxin → dCDP + H2O + Oxidized thioredoxin | cytoplasm | 1.17.4.1 | g.2335.peg.80 and g.2335.peg.253 and g.2335.peg.734 | -
RNTR3: ribonucleoside-triphosphate reductase (CTP) | CTP + Reduced thioredoxin → dCTP + H2O + Oxidized thioredoxin | cytoplasm | 1.17.4.2 | g.2335.peg.1443 or g.2335.peg.1350 | -
CYTDK1: ATPcytidine 5-Phosphotransferase | ATP + Cytidine → ADP + CMP + H+ | cytoplasm | 2.7.1.213, 2.7.1.48 | g.2335.peg.531 | -
CYTDK2: cytidine kinase (GTP) | Cytidine + GTP → CMP + GDP + H+ | cytoplasm | 2.7.1.213, 2.7.1.48 | g.2335.peg.531 | -
CYTDK3: ITPcytidine 5-phosphotransferase | Cytidine + ITP(3-) → CMP + H+ + IDP(3-) | cytoplasm | 2.7.4.14 | g.2335.peg.1115 | -
CYTDK4: UTPcytidine 5-phosphotransferase | Cytidine + UTP → CMP + H+ + UDP | cytoplasm | 2.7.1.48 | g.2335.peg.531 | -
DGK1: Deoxyguanylate Kinase (dGMP:ATP) | ATP + dGMP ⇌ ADP + dGDP | cytoplasm | 2.7.4.12, 2.7.4.13, 2.7.4.8 | g.2335.peg.925 or g.2335.peg.925 | -
ADK9: adenylate kinase (dGTP) | AMP + dGTP ⇌ ADP + dGDP | cytoplasm | - | 562983.3.1149_17.peg | -
DURIK1: Deoxyuridine Kinase (ATP:Deoxyuridine) | ATP + Deoxyuridine → ADP + dUMP + H+ | cytoplasm | 2.7.1.145, 2.7.1.21 | g.2335.peg.787 | -
TMDS: Thymidylate Synthase | dUMP + 5,10-Methylenetetrahydrofolate → 7,8-Dihydrofolate + dTMP | cytoplasm | 2.1.1.45 | 562983.3.1640_20.peg | -
DTMPK: DTMP Kinase | ATP + dTMP → ADP + dTDP | cytoplasm | 2.7.4.12, 2.7.4.13, 2.7.4.9 | g.2335.peg.1175 | -
URIDK3: ATP:dUMP Phosphotransferase | ATP + dUMP ⇌ ADP + dUDP | cytoplasm | 3.2.1.18 | g.2335.peg.1442 or g.2335.peg.925 | -
ADK11: adenylate kinase (dUTP) | AMP + dUTP ⇌ ADP + dUDP | cytoplasm | - | 562983.3.1149_17.peg | -
DURIPP: Deoxyuridine Phosphorylase | Deoxyuridine + phosphate ⇌ 2-Deoxy-D-ribose 1-phosphate + uracil | cytoplasm | 2.4.2.1, 2.4.2.2, 2.4.2.3, 2.4.2.4 | g.2335.peg.1156 or g.2335.peg.765 or g.2335.peg.1419 | -
IMPD: IMP Dehydrogenase | H2O + IMP + NAD+ → H+ + NADH + Xanthosine 5-phosphate | cytoplasm | 1.1.1.205 | 562983.3.626_19.peg | -
GMPS2: GMP Synthase | ATP + L-glutamine + H2O + Xanthosine 5-phosphate → AMP + L-glutamate + GMP + 2 H+ + Diphosphate | cytoplasm | 6.3.5.2 | 562983.3.701_17.peg | -
GK1: Guanylate Kinase (GMP:ATP) | ATP + GMP ⇌ ADP + GDP | cytoplasm | 2.7.4.8 | g.2335.peg.925 or g.2335.peg.925 | -
GK2: guanylate kinase (GMPdATP) | dATP + GMP ⇌ dADP + GDP | cytoplasm | 2.7.4.8 | g.2335.peg.925 | -
ADK7: adenylate kinase (dATP) | AMP + dATP ⇌ ADP + dADP | cytoplasm | - | 562983.3.1149_17.peg | -
r0345: ATP:AMP Phosphotransferase Ec:2.7.4.11 | ATP + dAMP(2-) ⇌ ADP + dADP | cytoplasm | 2.7.4.11 | g.2335.peg.781 or g.2335.peg.511 | -
PUNP1: Purine-Nucleoside Phosphorylase (Adenosine) | Adenosine + phosphate ⇌ Adenine + alpha-D-Ribose 1-phosphate | cytoplasm | 2.4.2.1 | g.2335.peg.1156 or g.2335.peg.765 | -
PUNP7: Purine-Nucleoside Phosphorylase (Xanthosine) | phosphate + xanthosine ⇌ alpha-D-Ribose 1-phosphate + Xanthine | cytoplasm | 2.4.2.-, 2.4.2.1 | g.2335.peg.1156 or g.2335.peg.765 | -
RNDR1: Ribonucleoside-Diphosphate Reductase (ADP) | ADP + Reduced thioredoxin → dADP + H2O + Oxidized thioredoxin | cytoplasm | 1.17.4.1 | g.2335.peg.734 and g.2335.peg.253 and g.2335.peg.80 | -
RNDR2: Ribonucleoside-Diphosphate Reductase (GDP) | GDP + Reduced thioredoxin → dGDP + H2O + Oxidized thioredoxin | cytoplasm | 1.17.4.1 | g.2335.peg.734 and g.2335.peg.80 and g.2335.peg.253 | -
RNDR4: Ribonucleoside-Diphosphate Reductase (UDP) | Reduced thioredoxin + UDP → dUDP + H2O + Oxidized thioredoxin | cytoplasm | 1.17.4.1 | g.2335.peg.734 and g.2335.peg.253 and g.2335.peg.80 | -
RNTR1: ribonucleoside-triphosphate reductase (ATP) | ATP + Reduced thioredoxin → dATP + H2O + Oxidized thioredoxin | cytoplasm | 1.17.4.2 | g.2335.peg.1443 or g.2335.peg.1350 | -
RNTR2: ribonucleoside-triphosphate reductase (GTP) | GTP + Reduced thioredoxin → dGTP + H2O + Oxidized thioredoxin | cytoplasm | 1.17.4.2 | g.2335.peg.1350 or g.2335.peg.1443 | -
NTPTP1: Nucleoside triphosphate tripolyhydrolase | dGTP + H2O → Deoxyguanosine + triphosphate(5-) | cytoplasm | 3.1.5.1 | g.2335.peg.1640 | -
ADK2: adenylate kinase (Inorganic triphosphate) | AMP + triphosphate(5-) ⇌ ADP + Diphosphate | cytoplasm | 2.7.4.3 | g.2335.peg.781 | -
RNTR4: ribonucleoside-triphosphate reductase (UTP) | Reduced thioredoxin + UTP → dUTP + H2O + Oxidized thioredoxin | cytoplasm | 1.17.4.2 | g.2335.peg.1350 or g.2335.peg.1443 | -
TMDK1: Thymidine Kinase (ATP:Thymidine) | ATP + Thymidine → ADP + dTMP + H+ | cytoplasm | 2.7.1.145, 2.7.1.21 | g.2335.peg.787 | -
UMPK: UMP Kinase | ATP + UMP ⇌ ADP + UDP | cytoplasm | 2.7.4.14, 2.7.4.22, 2.7.4.4 | 562983.3.peg.787 | -
UTPATPT: Uridine triphosphate:AMP phosphotransferase | AMP + UTP ⇌ ADP + UDP | cytoplasm | 2.7.4.10 | 562983.3.1149_17.peg | -